One subsystem of SRR9220406.asm1 (Gibbons-Lab/2021_microbiome_course_data), a genome-scale metabolic model of an organism or community that the file does not name: 53 reactions and 40 genes.
The model file names no subsystems; reactions are grouped by the subsystem or pathway that their identifiers have in BiGG, VMH, KEGG or MetaCyc, so a group may be only a fragment of its pathway.

reaction | equation | compartment | EC | gene rule | PMID
3-hydroxyacyl-[acyl-carrier-protein] dehydratase (n-C8:0) | (R)-3-Hydroxyoctanoyl-[acyl-carrier protein] → H2O + Trans-Oct-2-enoyl-[acyl-carrier protein] | cytosol | 2.3.1.-, 2.3.1.85, 2.3.1.86, 4.2.1.58, 4.2.1.59, 4.2.1.61 | k141_157_113 or k141_194_203 | -
Enoyl-[acyl-carrier-protein] reductase (NADH) (n-C8:0) | H+ + NADH + Trans-Oct-2-enoyl-[acyl-carrier protein] → NAD+ + Octanoyl-ACP (n-C8:0ACP) | cytosol | 2.3.1.- | k141_21_37 | -
Fatty-acyl-ACP hydrolase | H2O + Octanoyl-ACP (n-C8:0ACP) → Acyl carrier protein + H+ + Octanoate (n-C8:0) | cytosol | 3.1.2.21 | k141_187_90 | -
Acyl-[acyl-carrier-protein] synthetase  (n-C14:1) | Acyl carrier protein + ATP + Tetradecenoate (n-C14:1) → AMP + Diphosphate + Cis-tetradec-7-enoyl-[acyl-carrier protein] (n-C14:1) | cytosol | 6.2.1.20 | k141_106_164 or (k141_106_164 and k141_145_2) | -
Fatty-acyl-ACP hydrolase | H2O + Cis-tetradec-7-enoyl-[acyl-carrier protein] (n-C14:1) → Acyl carrier protein + H+ + Tetradecenoate (n-C14:1) | cytosol | 3.1.2.14 | k141_139_364 or k141_187_90 | -
Acyl-[acyl-carrier-protein] synthetase  (n-C16:1) | Acyl carrier protein + ATP + Hexadecenoate (n-C16:1) → AMP + Cis-hexadec-9-enoyl-[acyl-carrier protein] (n-C16:1) + Diphosphate | cytosol | - | k141_106_164 or (k141_106_164 and k141_145_2) | -
Fatty-acyl-ACP hydrolase | H2O + Cis-hexadec-9-enoyl-[acyl-carrier protein] (n-C16:1) → Acyl carrier protein + H+ + Hexadecenoate (n-C16:1) | cytosol | 3.1.2.14 | k141_139_364 or k141_187_90 | -
Acyl-[acyl-carrier-protein] synthetase  (n-C12:0) | Acyl carrier protein + ATP + Dodecanoate (n-C12:0) → AMP + Dodecanoyl-ACP (n-C12:0ACP) + Diphosphate | cytosol | 6.2.1. | k141_106_164 or (k141_106_164 and k141_145_2) | -
Fatty-acyl-ACP hydrolase | Dodecanoyl-ACP (n-C12:0ACP) + H2O → Acyl carrier protein + Dodecanoate (n-C12:0) + H+ | cytosol | 3.1.2.21 | k141_139_364 or k141_187_90 | -
Acyl-[acyl-carrier-protein] synthetase  (n-C8:0) | Acyl carrier protein + ATP + Octanoate (n-C8:0) → AMP + Octanoyl-ACP (n-C8:0ACP) + Diphosphate | cytosol | 6.2.1. | k141_106_164 or (k141_106_164 and k141_145_2) | -
Enoyl-[acyl-carrier-protein] reductase (NADPH) (n-C8:0) | H+ + NADPH + Trans-Oct-2-enoyl-[acyl-carrier protein] → NADP+ + Octanoyl-ACP (n-C8:0ACP) | cytosol | 2.3.1.86 | k141_21_37 | -
D-alanine-D-alanine ligase (reversible) | 2 D-Alanine + ATP ⇌ ADP + D-Alanyl-D-alanine + H+ + Phosphate | cytosol | 6.3.2.4 | k141_187_113 or k141_194_118 | -
UDP-N-acetylmuramoyl-L-alanyl-D-glutamyl-meso-2,6-diaminopimeloyl-D-alanyl-D-alanine synthetase | D-Alanyl-D-alanine + ATP + UDP-N-acetylmuramoyl-L-alanyl-D-gamma-glutamyl-meso-2,6-diaminopimelate → ADP + H+ + Phosphate + UDP-N-acetylmuramoyl-L-alanyl-D-glutamyl-meso-2,6-diaminopimeloyl-D-alanyl-D-alanine | cytosol | 6.3.2.10 | k141_194_112 | -
Phospho-N-acetylmuramoyl-pentapeptide-transferase (meso-2,6-diaminopimelate) | Undecaprenyl phosphate + UDP-N-acetylmuramoyl-L-alanyl-D-glutamyl-meso-2,6-diaminopimeloyl-D-alanyl-D-alanine → Undecaprenyl-diphospho-N-acetylmuramoyl-L-alanyl-D-glutamyl-meso-2,6-diaminopimeloyl-D-alanyl-D-alanine + UMP | cytosol | 2.7.8.13 | k141_194_113 | -
UDP-N-acetylglucosamine-N-acetylmuramyl-(pentapeptide)pyrophosphoryl-undecaprenol N-acetylglucosamine transferase | UDP-N-acetyl-D-glucosamine + Undecaprenyl-diphospho-N-acetylmuramoyl-L-alanyl-D-glutamyl-meso-2,6-diaminopimeloyl-D-alanyl-D-alanine → H+ + Undecaprenyl-diphospho-N-acetylmuramoyl-(N-acetylglucosamine)-L-ala-D-glu-meso-2,6-diaminopimeloyl-D-ala-D-ala + UDP | cytosol | 2.4.1.227 | k141_194_116 | -
Ethanolamine ammonia-lyase | Ethanolamine → Acetaldehyde + Ammonium | cytosol | 4.3.1.7 | k141_134_59 or (k141_134_59 and k141_134_60) | -
Fatty-acid-CoA ligase (decanoate transport via vectoral Co-A coupling) | ATP [cytosol] + CoA [cytosol] + Decanoate (n-C10:0) [periplasm] + H+ [periplasm] → AMP [cytosol] + Decanoyl-CoA (n-C10:0CoA) [cytosol] + H+ [cytosol] + Diphosphate [cytosol] | several | - | k141_139_193 or k141_139_91 or k141_81_120 | -
Fatty-acid-CoA thioesterase (decanoate) | Decanoyl-CoA (n-C10:0CoA) + H2O → CoA + Decanoate (n-C10:0) + H+ | cytosol | 3.1.2.2 | k141_187_41 | -
Fatty-acid-CoA ligase (dodecanoate transport via vectoral Co-A coupling) | ATP [cytosol] + CoA [cytosol] + Dodecanoate (n-C12:0) [periplasm] + H+ [periplasm] → AMP [cytosol] + Dodecanoyl-CoA (n-C12:0CoA) [cytosol] + H+ [cytosol] + Diphosphate [cytosol] | several | - | k141_139_193 or k141_139_91 or k141_81_120 | -
Fatty-acid-CoA thioesterase (dodecanoate) | Dodecanoyl-CoA (n-C12:0CoA) + H2O → CoA + Dodecanoate (n-C12:0) + H+ | cytosol | 3.1.2.2 | k141_187_41 | -
Fatty-acid-CoA ligase (tetradecanoate transport via vectoral Co-A coupling) | ATP [cytosol] + CoA [cytosol] + H+ [periplasm] + Tetradecanoate (n-C14:0) [periplasm] → AMP [cytosol] + H+ [cytosol] + Diphosphate [cytosol] + Tetradecanoyl-CoA (n-C14:0CoA) [cytosol] | several | - | k141_139_193 or k141_139_91 or k141_81_120 | -
Fatty-acid-CoA thioesterase (tetradecanoate) | H2O + Tetradecanoyl-CoA (n-C14:0CoA) → CoA + H+ + Tetradecanoate (n-C14:0) | cytosol | 3.1.2.2 | k141_187_41 | -
Fatty-acid-CoA ligase (tetradecenoate transport via vectoral Co-A coupling) | ATP [cytosol] + CoA [cytosol] + H+ [periplasm] + Tetradecenoate (n-C14:1) [periplasm] → AMP [cytosol] + H+ [cytosol] + Diphosphate [cytosol] + Tetradecenoyl-CoA (n-C14:1CoA) [cytosol] | several | - | k141_139_193 or k141_139_91 or k141_81_120 | -
Fatty-acid-CoA thioesterase (tetradecenoate) | H2O + Tetradecenoyl-CoA (n-C14:1CoA) → CoA + H+ + Tetradecenoate (n-C14:1) | cytosol | - | k141_187_41 | -
Fatty-acid-CoA ligase (hexadecanoate transport via vectoral Co-A coupling) | ATP [cytosol] + CoA [cytosol] + H+ [periplasm] + Hexadecanoate (n-C16:0) [periplasm] → AMP [cytosol] + H+ [cytosol] + Palmitoyl-CoA (n-C16:0CoA) [cytosol] + Diphosphate [cytosol] | several | - | k141_139_193 or k141_139_91 or k141_81_120 | -
Fatty-acid-CoA thioesterase (hexadecanoate) | H2O + Palmitoyl-CoA (n-C16:0CoA) → CoA + H+ + Hexadecanoate (n-C16:0) | cytosol | 3.1.2.2, 3.1.2.22 | k141_187_41 | -
Fatty-acid-CoA ligase (hexadecenoate transport via vectoral Co-A coupling) | ATP [cytosol] + CoA [cytosol] + H+ [periplasm] + Hexadecenoate (n-C16:1) [periplasm] → AMP [cytosol] + H+ [cytosol] + Hexadecenoyl-CoA (n-C16:1CoA) [cytosol] + Diphosphate [cytosol] | several | - | k141_139_193 or k141_139_91 or k141_81_120 | -
Fatty-acid-CoA thioesterase (hexadecenoate) | H2O + Hexadecenoyl-CoA (n-C16:1CoA) → CoA + H+ + Hexadecenoate (n-C16:1) | cytosol | - | k141_187_41 | -
Fatty-acid-CoA ligase (octadecanoate transport via vectoral Co-A coupling) | ATP [cytosol] + CoA [cytosol] + H+ [periplasm] + Octadecanoate (n-C18:0) [periplasm] → AMP [cytosol] + H+ [cytosol] + Diphosphate [cytosol] + Stearoyl-CoA (n-C18:0CoA) [cytosol] | several | - | k141_139_193 or k141_139_91 or k141_81_120 | -
Fatty-acid-CoA thioesterase (octadecanoate) | H2O + Stearoyl-CoA (n-C18:0CoA) → CoA + H+ + Octadecanoate (n-C18:0) | cytosol | 3.1.2.2 | k141_187_41 | -
Fatty-acid-CoA ligase (octadecenoate transport via vectoral Co-A coupling) | ATP [cytosol] + CoA [cytosol] + H+ [periplasm] + Octadecenoate (n-C18:1) [periplasm] → AMP [cytosol] + H+ [cytosol] + Octadecenoyl-CoA (n-C18:1CoA) [cytosol] + Diphosphate [cytosol] | several | - | k141_139_193 or k141_139_91 or k141_81_120 | -
Fatty-acid-CoA thioesterase (octadecenoate) | H2O + Octadecenoyl-CoA (n-C18:1CoA) → CoA + H+ + Octadecenoate (n-C18:1) | cytosol | - | k141_187_41 | -
Fatty-acid-CoA ligase (hexanoate transport via vectoral Co-A coupling) | ATP [cytosol] + CoA [cytosol] + H+ [periplasm] + Hexanoate (n-C6:0) [periplasm] → AMP [cytosol] + H+ [cytosol] + Hexanoyl-CoA (n-C6:0CoA) [cytosol] + Diphosphate [cytosol] | several | - | k141_139_193 or k141_139_91 or k141_81_120 | -
Fatty-acid-CoA thioesterase (hexanoate) | H2O + Hexanoyl-CoA (n-C6:0CoA) → CoA + H+ + Hexanoate (n-C6:0) | cytosol | - | k141_187_41 | -
Fatty-acid-CoA ligase (octanoate transport via vectoral Co-A coupling) | ATP [cytosol] + CoA [cytosol] + H+ [periplasm] + Octanoate (n-C8:0) [periplasm] → AMP [cytosol] + H+ [cytosol] + Octanoyl-CoA (n-C8:0CoA) [cytosol] + Diphosphate [cytosol] | several | - | k141_139_193 or k141_139_91 or k141_81_120 | -
Fatty-acid-CoA thioesterase (octanoate) | H2O + Octanoyl-CoA (n-C8:0CoA) → CoA + H+ + Octanoate (n-C8:0) | cytosol | - | k141_187_41 | -
Glucosamine-1-phosphate N-acetyltransferase | Acetyl-CoA + D-Glucosamine 1-phosphate → N-Acetyl-D-glucosamine 1-phosphate + CoA + H+ | cytosol | 2.3.1.157, 2.3.1.4 | k141_138_65 | -
UDP-N-acetylglucosamine diphosphorylase | N-Acetyl-D-glucosamine 1-phosphate + H+ + UTP → Diphosphate + UDP-N-acetyl-D-glucosamine | cytosol | 2.7.7.23 | k141_138_65 | -
UDP-N-acetylglucosamine 1-carboxyvinyltransferase | Phosphoenolpyruvate + UDP-N-acetyl-D-glucosamine → Phosphate + UDP-N-acetyl-3-O-(1-carboxyvinyl)-D-glucosamine | cytosol | 2.5.1.7 | k141_168_172 | -
UDP-N-acetylenolpyruvoylglucosamine reductase | H+ + NADPH + UDP-N-acetyl-3-O-(1-carboxyvinyl)-D-glucosamine → NADP+ + UDP-N-acetylmuramate | cytosol | 1.3.1.98 | k141_136_4 or k141_32_45 | -
UDP-N-acetylmuramoyl-L-alanine synthetase | L-Alanine + ATP + UDP-N-acetylmuramate → ADP + H+ + Phosphate + UDP-N-acetylmuramoyl-L-alanine | cytosol | 6.3.2.8 | k141_194_117 or k141_47_40 | -
UDP-N-acetylmuramoyl-L-alanyl-D-glutamate synthetase | ATP + D-Glutamate + UDP-N-acetylmuramoyl-L-alanine → ADP + H+ + Phosphate + UDP-N-acetylmuramoyl-L-alanyl-D-glutamate | cytosol | 6.3.2.9 | k141_194_114 | -
UDP-N-acetylmuramoyl-L-alanyl-D-glutamyl-meso-2,6-diaminopimelate synthetase | Meso-2,6-Diaminoheptanedioate + ATP + UDP-N-acetylmuramoyl-L-alanyl-D-glutamate → ADP + H+ + Phosphate + UDP-N-acetylmuramoyl-L-alanyl-D-gamma-glutamyl-meso-2,6-diaminopimelate | cytosol | 6.3.2.13 | k141_194_111 | -
UTP-glucose-1-phosphate uridylyltransferase (irreversible) | D-Glucose 1-phosphate + H+ + UTP → Diphosphate + UDPglucose | cytosol | 2.7.7.64, 2.7.7.9 | k141_113_22 or k141_41_1 or (k141_41_1 and k141_93_29) | -
Glutamine-fructose-6-phosphate transaminase | D-Fructose 6-phosphate + L-Glutamine → D-Glucosamine 6-phosphate + L-Glutamate | cytosol | 2.6.1.16 | k141_138_64 | -
Phosphoglucosamine mutase | D-Glucosamine 1-phosphate ⇌ D-Glucosamine 6-phosphate | cytosol | 5.4.2.10 | k141_168_159 | -
Glutamate racemase | D-Glutamate ⇌ L-Glutamate | cytosol | 5.1.1.3 | k141_92_137 | -
Myo-inositol 1-phosphatase | H2O + 1D-myo-Inositol 1-phosphate → Myo-Inositol + Phosphate | cytosol | 3.1.3.25 | k141_1_85 or k141_47_54 | -
Undecaprenyl-diphosphatase | H2O + Undecaprenyl diphosphate → H+ + Phosphate + Undecaprenyl phosphate | cytosol | - | k141_152_42 or k141_168_47 or k141_21_26 | -
Undecaprenyl-diphosphatase (periplasm) | H2O + Undecaprenyl diphosphate → H+ + Phosphate + Undecaprenyl phosphate | extracellular space | - | k141_168_47 | -
GDP-mannose mannosyl hydrolase | GDP-D-mannose + H2O → GDP + H+ + D-Mannose | cytosol | - | k141_93_19 | -
GDP-mannose phyrophosphatase | GDP-D-mannose + H2O → GMP + 2 H+ + D-Mannose 1-phosphate | cytosol | 3.6.1.-, 3.6.1.21 | k141_134_42 | -
Mannose-1-phosphate guanylyltransferase (GDP) | GDP + H+ + D-Mannose 1-phosphate → GDP-D-mannose + Phosphate | cytosol | 2.7.7.22 | k141_113_22 or k141_93_21 | -

Genes: k141_157_113, k141_194_203, k141_106_164, k141_145_2, k141_187_113, k141_194_118, k141_21_37, k141_134_59, k141_134_60, k141_139_364, k141_187_90, k141_187_41, k141_139_193, k141_139_91, k141_81_120, k141_138_65, k141_113_22, k141_41_1, k141_93_29, k141_93_19, k141_134_42, k141_138_64, k141_92_137, k141_93_21, k141_1_85, k141_47_54, k141_194_113, k141_168_159, k141_194_111, k141_168_172, k141_194_116, k141_194_114, k141_194_117, k141_47_40, k141_136_4, k141_32_45, k141_152_42, k141_168_47, k141_21_26, k141_194_112

Subsystem: Cell Envelope Biosynthesis